Pyrimidine metabolism in an organism or community that the file does not name
Subsystem of TBepi3475 (joshamilton/Hamilton_acI_2017), a genome-scale metabolic model of an organism or community that the file does not name. It holds 13 reactions and 16 genes.
The model file names no subsystems; reactions are grouped by the subsystem or pathway that their identifiers have in BiGG, VMH, KEGG or MetaCyc, so a group may be only a fragment of its pathway.

reaction | equation | compartment | EC | gene rule | PMID
rxn01018_c: Carbamoyl-phosphate:L-aspartate carbamoyltransferase | L-Aspartate + Carbamoylphosphate → N-Carbamoyl-L-aspartate | cytosol | 2.1.3.2 | TBepi3475_CDS_1960 | -
rxn01465_c: (S)-Dihydroorotate amidohydrolase | S-Dihydroorotate ⇌ N-Carbamoyl-L-aspartate | cytosol | 3.5.2.3 | TBepi3475_CDS_1961 | -
rxn01518_c: ATP:deoxyuridine 5'-phosphotransferase | Deoxyuridine ⇌ dUMP | cytosol | 2.7.1.21 | TBepi3475_CDS_1392 | -
rxn00710_c: Orotidine-5'-phosphate carboxy-lyase | Orotidylic acid → UMP | cytosol | 4.1.1.23 | TBepi3475_CDS_1375 | -
rxn01143_c: ATP:thymidine 5'-phosphotransferase | Thymidine ⇌ dTMP | cytosol | 2.7.1.21 | TBepi3475_CDS_1392 | -
rxn00410_c: UTP:ammonia ligase(ADP-forming) | UTP ⇌ CTP | cytosol | 6.3.4.2 | TBepi3475_CDS_1878 | -
rxn01360_c: (S)-Dihydroorotate:oxygen oxidoreductase | S-Dihydroorotate → Orotate | cytosol | 1.3.3.1, 1.3.98.1 | unknown gene and TBepi3475_CDS_1374 | -
rxn05289_c: TRDR | trdox ⇌ trdrd | cytosol | 1.6.4.5, 1.8.1.9 | TBepi3475_CDS_1632 | -
rxn00412_c: UTP:ammonia ligase(ADP-forming) | UTP → CTP | cytosol | 6.3.4.2 | TBepi3475_CDS_1878 | -
rxn00707_c: ITP:cytidine 5'-phosphotransferase | Cytidine ⇌ CMP | cytosol | 2.7.1.48 | TBepi3475_CDS_1825 | -
rxn01799_c: deoxyuridine:orthophosphate 2-deoxy-D-ribosyltransferase | Deoxyuridine ⇌ Uracil + deoxyribose-1-phosphate | cytosol | 2.4.2.1, 2.4.2.23, 2.4.2.3 | TBepi3475_CDS_1179 | -
rxn00711_c: UMP:pyrophosphate phosphoribosyltransferase | Uracil + PRPP → UMP | cytosol | 2.4.2.9 | (TBepi3475_CDS_1904 or TBepi3475_CDS_1959) and TBepi3475_CDS_1959 | -
rxn00776_c: Uracil hydro-lyase (adding D-ribose 5-phosphate) | Uracil + ribose-5-phosphate → Pseudouridine 5'-phosphate | cytosol | 3.2.-.-, 4.2.1.70 | (TBepi3475_CDS_1191 and TBepi3475_CDS_1072) or unknown genes and (TBepi3475_CDS_1774 or TBepi3475_CDS_764) and unknown gene and TBepi3475_CDS_1872) | -